Path2Models BMID000000142049: Pentose phosphate pathway
Organism: Streptococcus equi subsp. zooepidemicus (strain MGCS10565)
20 reactions and 19 genes.
The model assigns no subsystems; reactions are grouped by the KEGG pathway of their KEGG reaction, so a group may be only a fragment of its pathway. Arrows are two-way because the pipeline did not curate directions.

1. D-fructose-1,6-bisphosphate D-glyceraldehyde-3-phosphate-lyase (glycerone-phosphate-forming), EC 4.1.2.13
   D-fructofuranose 1,6-bisphosphate(4-) <-> D-glyceraldehyde 3-phosphate + glycerone phosphate  (intracellular)
   Genes: Sez_1717

2. D-glyceraldehyde 3-phosphate:NADP+ oxidoreductase, EC 1.2.1.9
   H2O + NADP(+) + D-glyceraldehyde 3-phosphate <-> 2 H(+) + 3-phospho-D-glycerate + NADPH  (intracellular)
   Genes: Sez_0766

3. 2-dehydro-3-deoxy-D-gluconate-6-phosphate D-glyceraldehyde-3-phosphate-lyase, EC 4.1.2.-, 4.1.2.14
   pyruvate + D-glyceraldehyde 3-phosphate <-> 2-dehydro-3-deoxy-6-phosphonato-D-gluconate(3-)  (intracellular)
   Genes: Sez_0688 or Sez_1300

4. ATP:2-dehydro-3-deoxy-D-gluconate 6-phosphotransferase, EC 2.7.1.45
   H(+) + 2-dehydro-3-deoxy-6-phosphonato-D-gluconate(3-) + ADP <-> ATP + 2-dehydro-3-deoxy-D-gluconate  (intracellular)
   Genes: Sez_0685 or Sez_1301

5. 2-deoxy-D-ribose-5-phosphate acetaldehyde-lyase (D-glyceraldehyde-3-phosphate-forming), EC 4.1.2.4
   D-glyceraldehyde 3-phosphate + acetaldehyde <-> 2-deoxy-D-ribofuranose 5-phosphate(2-)  (intracellular)
   Genes: Sez_0934

6. R02750, EC 2.7.1.15
   H(+) + 2-deoxy-D-ribofuranose 5-phosphate(2-) + ADP <-> ATP + Deoxyribose  (intracellular)
   Genes: Sez_0469

7. 2-deoxy-D-ribose 1-phosphate 1,5-phosphomutase, EC 5.4.2.7
   2-deoxy-alpha-D-ribose 1-phosphate(2-) <-> 2-deoxy-D-ribofuranose 5-phosphate(2-)  (intracellular)
   Genes: Sez_1164

8. Sedoheptulose-7-phosphate:D-glyceraldehyde-3-phosphate glycolaldehyde transferase, EC 2.2.1.1
   sedoheptulose 7-phosphate(2-) + D-glyceraldehyde 3-phosphate <-> D-xylulose 5-phosphate(2-) + D-ribose 5-phosphate  (intracellular)
   Genes: Sez_1600

9. ATP:D-ribose-5-phosphate diphosphotransferase, EC 2.7.6.1
   H(+) + AMP + 5-phosphoribosyl diphosphate <-> ATP + D-ribose 5-phosphate  (intracellular)
   Genes: Sez_0019 or Sez_1047

10. D-Ribose 1,5-phosphomutase, EC 5.4.2.2, 5.4.2.7
   alpha-D-ribose 1-phosphate(2-) <-> D-ribose 5-phosphate  (intracellular)
   Genes: Sez_1164 or Sez_0941

11. ATP:D-ribose 5-phosphotransferase, EC 2.7.1.15
   H(+) + ADP + D-ribose 5-phosphate <-> ATP + beta-D-ribose  (intracellular)
   Genes: Sez_0469

12. D-ribose-5-phosphate aldose-ketose-isomerase, EC 5.3.1.20, 5.3.1.6
   D-ribulose 5-phosphate(2-) <-> D-ribose 5-phosphate  (intracellular)
   Genes: Sez_1165

13. D-Ribulose-5-phosphate 3-epimerase, EC 5.1.3.1
   D-xylulose 5-phosphate(2-) <-> D-ribulose 5-phosphate(2-)  (intracellular)
   Genes: Sez_0260

14. D-Fructose 6-phosphate:D-glyceraldehyde-3-phosphate glycolaldehyde transferase, EC 2.2.1.1
   D-xylulose 5-phosphate(2-) + D-erythrose 4-phosphate(2-) <-> D-glyceraldehyde 3-phosphate + beta-D-fructofuranose 6-phosphate(2-)  (intracellular)
   Genes: Sez_1600

15. sedoheptulose-7-phosphate:D-glyceraldehyde-3-phosphate glyceronetransferase, EC 2.2.1.2
   D-erythrose 4-phosphate(2-) + beta-D-fructofuranose 6-phosphate(2-) <-> sedoheptulose 7-phosphate(2-) + D-glyceraldehyde 3-phosphate  (intracellular)
   Genes: Sez_1602 or Sez_1807

16. ATP:D-fructose-6-phosphate 1-phosphotransferase, EC 2.7.1.11
   H(+) + D-fructofuranose 1,6-bisphosphate(4-) + ADP <-> ATP + beta-D-fructofuranose 6-phosphate(2-)  (intracellular)
   Genes: Sez_0881

17. alpha-D-Glucose 6-phosphate ketol-isomerase, EC 5.3.1.9
   beta-D-fructofuranose 6-phosphate(2-) <-> alpha-D-glucose 6-phosphate(2-)  (intracellular)
   Genes: Sez_0203

18. alpha-D-Glucose 6-phosphate ketol-isomerase, EC 5.1.3.15, 5.3.1.9
   alpha-D-glucose 6-phosphate(2-) <-> beta-D-glucose 6-phosphate(2-)  (intracellular)
   Genes: Sez_0203

19. D-Fructose-1,6-bisphosphate 1-phosphohydrolase, EC 3.1.3.11
   H2O + D-fructofuranose 1,6-bisphosphate(4-) <-> beta-D-fructofuranose 6-phosphate(2-) + phosphate  (intracellular)
   Genes: Sez_0881

20. ADP:D-fructose-6-phosphate 1-phosphotransferase, EC 2.7.1.146
   H(+) + AMP + D-fructofuranose 1,6-bisphosphate(4-) <-> ADP + beta-D-fructofuranose 6-phosphate(2-)  (intracellular)
   Genes: Sez_0881

Genes: Sez_1717, Sez_0881, Sez_0203, Sez_0766, Sez_0688, Sez_1300, Sez_0469, Sez_1164, Sez_0934, Sez_0019, Sez_1047, Sez_0941, Sez_1600, Sez_1165, Sez_0260, Sez_0685, Sez_1301, Sez_1602, Sez_1807